Photosynthesis in an organism or community that the file does not name
Subsystem of ModelinRefCondition_pppg9 (SystemsBioinformatics/cbmpy), a genome-scale metabolic model of an organism or community that the file does not name. It holds 11 reactions.
The model file names no subsystems; reactions are grouped by the subsystem or pathway that their identifiers have in BiGG, VMH, KEGG or MetaCyc, so a group may be only a fragment of its pathway.

1. Mehler reaction (MEHLER), EC 1.6.3.2
   H+ + 0.5 O2 + NADPH → H2O + NADP+  (cytosol)

2. photosystem I (ferrocytochrome) (PSI_2)
   2 Ferrocytochrome c6 [thylakoid lumen] + 2 Oxidized ferredoxin [cytosol] + 2 Photon [cytosol] → 2 Ferricytochrome c6 [thylakoid lumen] + 2 Reduced ferredoxin [cytosol]

3. ferredoxin---NADP+ reductase (FNOR), EC 1.18.1.2
   H+ + NADP+ + 2 Reduced ferredoxin ⇌ NADPH + 2 Oxidized ferredoxin  (cytosol)

4. photosystem I (plastocyanin) (PSI)
   2 Plastocyanin(Cu+) [thylakoid lumen] + 2 Oxidized ferredoxin [cytosol] + 2 Photon [cytosol] → 2 Plastocyanin(Cu2+) [thylakoid lumen] + 2 Reduced ferredoxin [cytosol]

5. Cyclic Electron Flow (FQR)
   2 H+ [cytosol] + Plastoquinone [thylakoid lumen] + 2 Reduced ferredoxin [cytosol] → Plastoquinol [thylakoid lumen] + 2 Oxidized ferredoxin [cytosol]

6. cytochrome oxidase bd (plastocianine-8_ 2 protons) (lumen) (CYTBDu)
   Plastoquinol + 0.5 O2 → Plastoquinone + H2O  (thylakoid lumen)

7. photosystem II (PSII)
   2 H+ [cytosol] + Plastoquinone [thylakoid lumen] + H2O [thylakoid lumen] + 2 Photon [cytosol] → 2 H+ [thylakoid lumen] + Plastoquinol [thylakoid lumen] + 0.5 O2 [thylakoid lumen]

8. cytochrome b6/f complex (CBFCu)
   2 H+ [cytosol] + Plastoquinol [thylakoid lumen] + 2 Plastocyanin(Cu2+) [thylakoid lumen] → 4 H+ [thylakoid lumen] + Plastoquinone [thylakoid lumen] + 2 Plastocyanin(Cu+) [thylakoid lumen]

9. cytochrome c oxidase, synechocystis (2 protons) (CYO1b2_syn)
   4 H+ [cytosol] + 2 Plastocyanin(Cu+) [thylakoid lumen] + 0.5 O2 [thylakoid lumen] → 2 H+ [thylakoid lumen] + 2 Plastocyanin(Cu2+) [thylakoid lumen] + H2O [thylakoid lumen]

10. cytochrome b6/f complex (CBFC2)
   2 H+ [cytosol] + 2 Ferricytochrome c6 [thylakoid lumen] + Plastoquinol [thylakoid lumen] → 4 H+ [thylakoid lumen] + 2 Ferrocytochrome c6 [thylakoid lumen] + Plastoquinone [thylakoid lumen]

11. cytochrome c oxidase, synechocystis (2 protons) (CYO1b_syn)
   4 H+ [cytosol] + 2 Ferrocytochrome c6 [thylakoid lumen] + 0.5 O2 [thylakoid lumen] → 2 H+ [thylakoid lumen] + 2 Ferricytochrome c6 [thylakoid lumen] + H2O [thylakoid lumen]